One subsystem of SRR9275130.asm1 (Gibbons-Lab/2021_microbiome_course_data), a genome-scale metabolic model of an organism or community that the file does not name: 17 reactions and 11 genes.
The model file names no subsystems; reactions are grouped by the subsystem or pathway that their identifiers have in BiGG, VMH, KEGG or MetaCyc, so a group may be only a fragment of its pathway.

1. Tetrahydrodipicolinate acetyltransferase, EC 2.3.1.-, 2.3.1.89
   Acetyl-CoA + H2O + 2,3,4,5-Tetrahydrodipicolinate <=> N Acetyl L 2 amino 6 oxopimelate + CoA  (cytosol)
   Rhea 13085, 13086; KEGG R04364; MetaNetX MNXR95864

2. Acetyl L L diaminopimelate aminotransferase
   N Acetyl L 2 amino 6 oxopimelate + L-Glutamate => N6 Acetyl LL 2 6 diaminopimelate + 2-Oxoglutarate  (cytosol)
   Genes: k141_315_1
   MetaNetX MNXR95903

3. N6 acetyl LL 2 6 diaminoheptanedioate amidohydrolase
   N6 Acetyl LL 2 6 diaminopimelate + H2O <=> LL-2,6-Diaminoheptanedioate + Acetate  (cytosol)
   MetaNetX MNXR95477

4. Histidinol phosphate transaminase, EC 2.6.1.9
   L-Glutamate + 3-(Imidazol-4-yl)-2-oxopropyl phosphate <=> 2-Oxoglutarate + L-Histidinol phosphate  (cytosol)
   Genes: k141_46_174
   Rhea 23744, 23745; KEGG R03243; MetaNetX MNXR95852

5. Ornithine transaminase, EC 2.6.1.13
   2-Oxoglutarate + L Ornithine => L-Glutamate 5-semialdehyde + L-Glutamate  (cytosol)
   Genes: k141_80_13
   Rhea 25160, 25161; KEGG R00667; MetaNetX MNXR102220

6. Ornithine transacetylase, EC 2.3.1.35
   N2-Acetyl-L-ornithine + L-Glutamate <=> N-Acetyl-L-glutamate + L Ornithine  (cytosol)
   Rhea 15349, 15350; KEGG R02282; MetaNetX MNXR102221

7. Dihydroxy acid dehydratase  2 3 dihydroxy 3 methylpentanoate
   (R)-2,3-Dihydroxy-3-methylpentanoate => R 2 Oxo 3 methylpentanoate + H2O  (cytosol)
   Genes: k141_318_44
   MetaNetX MNXR97360

8. Isoleucine dehydrogenase, EC 1.4.1.20, 1.4.1.9
   H2O + L-Isoleucine + NAD+ <=> R 2 Oxo 3 methylpentanoate + H+ + NADH + Ammonium  (cytosol)
   MetaNetX MNXR100816

9. Imidazole glycerol 3 phosphate synthase, EC 2.4.2.-, 4.1.3.-
   L-Glutamine + 5-[(5-phospho-1-deoxyribulos-1-ylamino)methylideneamino]-1-(5-phosphoribosyl)imidazole-4-carboxamide => 5-Amino-1-(5-Phospho-D-ribosyl)imidazole-4-carboxamide + D-erythro-1-(Imidazol-4-yl)glycerol 3-phosphate + L-Glutamate + H+  (cytosol)
   Genes: k141_168_9 or (k141_168_7 and k141_168_9)
   Rhea 24793, 24794; KEGG R04558; MetaNetX MNXR100811

10. Imidazoleglycerol phosphate dehydratase, EC 4.2.1.19
   D-erythro-1-(Imidazol-4-yl)glycerol 3-phosphate => H2O + 3-(Imidazol-4-yl)-2-oxopropyl phosphate  (cytosol)
   Genes: k141_46_175
   Rhea 11040, 11041; KEGG R03457; MetaNetX MNXR100813

11. Imidazolonepropionase, EC 3.5.2.7
   4-Imidazolone-5-propanoate + H2O => N-Formimidoyl-L-glutamate  (cytosol)
   Genes: k141_308_13
   Rhea 23660, 23661; KEGG R02288; MetaNetX MNXR100896

12. L methionine R oxide reductase  trdrd
   L methionine R oxide + Reduced thioredoxin => H2O + L-Methionine + Oxidized thioredoxin  (cytosol)
   MetaNetX MNXR101485

13. L methionine S oxide reductase  trdrd, EC 1.8.4.13, 1.8.4.14
   L Methionine S oxide + Reduced thioredoxin => H2O + L-Methionine + Oxidized thioredoxin  (cytosol)
   KEGG R02025; MetaNetX MNXR101484

14. Phosphoribosyl AMP cyclohydrolase, EC 3.5.4.19
   H2O + 1-(5-Phosphoribosyl)-AMP => 1-(5-Phosphoribosyl)-5-[(5-phosphoribosylamino)methylideneamino]imidazole-4-carboxamide  (cytosol)
   Genes: k141_168_10
   Rhea 20049, 20050; KEGG R04037; MetaNetX MNXR103154

15. Sulfinoalanine decarboxylase, EC 4.1.1.15, 4.1.1.29
   L-Cysteate + H+ => CO2 + Taurine  (cytosol)
   Rhea 25221, 25222; KEGG R01682; MetaNetX MNXR101032

16. Tryptophanase  L cysteine, EC 4.4.1.1, 4.4.1.28, 4.4.1.8
   L-Cysteine + H2O => Hydrogen sulfide + Ammonium + Pyruvate  (cytosol)
   Genes: k141_190_74
   Rhea 24931, 24932; KEGG R00782; MetaNetX MNXR96994

17. 2 keto 4 methylthiobutyrate transamination
   2-keto-4-methylthiobutyrate + L-Aspartate => L-Methionine + Oxaloacetate  (cytosol)
   Genes: k141_10_59
   MetaNetX MNXR105129

Genes: k141_315_1, k141_318_44, k141_46_174, k141_168_9, k141_168_7, k141_46_175, k141_308_13, k141_80_13, k141_168_10, k141_190_74, k141_10_59

Subsystem: Amino acids and related molecules